# Cardiolipin Biosynthesis CL(a-13:0/a-17:0/21:0/a-21:0) (SMP0366122)

Organism: Homo sapiens
Category: Metabolite Pathway / Metabolic

## Summary
Cardiolipin (CL) is an important component of the inner mitochondrial membrane where it constitutes about 20% of the total lipid composition. It is essential for the optimal function of numerous enzymes that are involved in mitochondrial energy metabolism (Wikipedia). Cardiolipin biosynthesis occurs mainly in the mitochondria, but there also exists an alternative synthesis route for CDP-diacylglycerol that takes place in the endoplasmic reticulum. This second route may supplement this pathway. All membrane-localized enzymes are coloured dark green in the image. First, dihydroxyacetone phosphate (or glycerone phosphate) from glycolysis is used by the cytosolic enzyme glycerol-3-phosphate dehydrogenase [NAD(+)] to synthesize sn-glycerol 3-phosphate. Second, the mitochondrial outer membrane enzyme glycerol-3-phosphate acyltransferase esterifies an acyl-group to the sn-1 position of sn-glycerol 3-phosphate to form 1-acyl-sn-glycerol 3-phosphate (lysophosphatidic acid or LPA). Third, the enzyme 1-acyl-sn-glycerol-3-phosphate acyltransferase converts LPA into phosphatidic acid (PA or 1,2-diacyl-sn-glycerol 3-phosphate) by esterifying an acyl-group to the sn-2 position of the glycerol backbone. PA is then transferred to the inner mitochondrial membrane to continue cardiolipin synthesis. Fourth, magnesium-dependent phosphatidate cytidylyltransferase catalyzes the conversion of PA into CDP-diacylglycerol. Fifth, CDP-diacylglycerol--glycerol-3-phosphate 3-phosphatidyltransferase synthesizes phosphatidylglycerophosphate (PGP). Sixth, phosphatidylglycerophosphatase and protein-tyrosine phosphatase dephosphorylates PGP to form phosphatidylglycerol (PG). Last, cardiolipin synthase catalyzes the synthesis of cardiolipin by transferring a phosphatidyl group from a second CDP-diacylglycerol to PG. It requires a divalent metal cation cofactor.

## Reactions among these elements
1. Dihydroxyacetone phosphate + NADH => Glycerol 3-phosphate + NAD; catalyst: Glycerol-3-phosphate dehydrogenase [NAD(+)], cytoplasmic (GPD1)
2. Anteisotridecanoyl-CoA + Glycerol 3-phosphate => Coenzyme A + LysoPA(a-13:0/0:0); catalyst: Glycerol-3-phosphate acyltransferase (GPAM)
3. LysoPA(a-13:0/0:0) + Anteisoheptadecanoyl-CoA => PA(a-13:0/a-17:0) + Coenzyme A; catalyst: 1-Acyl-sn-glycerol-3-phosphate acyltransferase epsilon (AGPAT5)
4. Cytidine triphosphate + PA(a-13:0/a-17:0) => Pyrophosphate + CDP-DG(a-13:0/a-17:0); catalyst: Phosphatidate cytidylyltransferase 2 (CDS2)
5. CDP-DG(a-13:0/a-17:0) + Glycerol 3-phosphate => PGP(a-13:0/a-17:0) + Cytidine monophosphate; catalyst: CDP-diacylglycerol--glycerol-3-phosphate 3-phosphatidyltransferase, mitochondrial (PGS1)

## Proteins
Glycerol-3-phosphate dehydrogenase [NAD(+)], cytoplasmic (GPD1, P21695); 1-Acyl-sn-glycerol-3-phosphate acyltransferase epsilon (AGPAT5, Q9NUQ2); Phosphatidate cytidylyltransferase 2 (CDS2, O95674); CDP-diacylglycerol--glycerol-3-phosphate 3-phosphatidyltransferase, mitochondrial (PGS1, Q32NB8); Phosphatidylglycerophosphatase and protein-tyrosine phosphatase 1 (PTPMT1, Q8WUK0); Cardiolipin synthase (CRLS1, Q9UJA2); Glycerol-3-phosphate acyltransferase

## Genes in the diagram
GPAM

## Metabolites
Anteisoheptadecanoyl-CoA; Anteisotridecanoyl-CoA; CDP-DG(a-13:0/a-17:0); Coenzyme A; Cytidine monophosphate; Cytidine triphosphate; Dihydroxyacetone phosphate; Glycerol 3-phosphate; Hydrogen Ion; LysoPA(a-13:0/0:0); NAD; NADH; PA(a-13:0/a-17:0); PG(16:0/16:0); PGP(a-13:0/a-17:0); Phosphate; Pyrophosphate; Water

## References
PMID 16678169, PMID 21173190, PMID 22409430, PMID 16460752, PMID 24549054, PMID 7772607, PMID 14702039, PMID 17974005